# Cardiolipin Biosynthesis CL(10:0/i-16:0/21:0/a-21:0) (SMP0181742, PW183434)

Organism: Homo sapiens
Category: Metabolic

## Description
Cardiolipin (CL) is an important component of the inner mitochondrial membrane where it constitutes about 20% of the total lipid composition. It is essential for the optimal function of numerous enzymes that are involved in mitochondrial energy metabolism (Wikipedia). Cardiolipin biosynthesis occurs mainly in the mitochondria, but there also exists an alternative synthesis route for CDP-diacylglycerol that takes place in the endoplasmic reticulum. This second route may supplement this pathway. All membrane-localized enzymes are coloured dark green in the image. First, dihydroxyacetone phosphate (or glycerone phosphate) from glycolysis is used by the cytosolic enzyme glycerol-3-phosphate dehydrogenase [NAD(+)] to synthesize sn-glycerol 3-phosphate. Second, the mitochondrial outer membrane enzyme glycerol-3-phosphate acyltransferase esterifies an acyl-group to the sn-1 position of sn-glycerol 3-phosphate to form 1-acyl-sn-glycerol 3-phosphate (lysophosphatidic acid or LPA). Third, the enzyme 1-acyl-sn-glycerol-3-phosphate acyltransferase converts LPA into phosphatidic acid (PA or 1,2-diacyl-sn-glycerol 3-phosphate) by esterifying an acyl-group to the sn-2 position of the glycerol backbone. PA is then transferred to the inner mitochondrial membrane to continue cardiolipin synthesis. Fourth, magnesium-dependent phosphatidate cytidylyltransferase catalyzes the conversion of PA into CDP-diacylglycerol. Fifth, CDP-diacylglycerol--glycerol-3-phosphate 3-phosphatidyltransferase synthesizes phosphatidylglycerophosphate (PGP). Sixth, phosphatidylglycerophosphatase and protein-tyrosine phosphatase dephosphorylates PGP to form phosphatidylglycerol (PG). Last, cardiolipin synthase catalyzes the synthesis of cardiolipin by transferring a phosphatidyl group from a second CDP-diacylglycerol to PG. It requires a divalent metal cation cofactor.

## Metabolites
Glycerol 3-phosphate; Liver; Protein

## References
PMID 16678169, PMID 21173190, PMID 22409430, PMID 16460752, PMID 24549054, PMID 7772607, PMID 14702039, PMID 17974005